Ubiquinone and other terpenoid-quinone biosynthesis in Lactobacillus acetotolerans
Subsystem of Lactobacillus acetotolerans strain UBA4886 (Tjmoutinho/Lactobacillus), a genome-scale metabolic model of Lactobacillus acetotolerans. It holds 6 reactions.
The model file names no subsystems; reactions are grouped by the subsystem or pathway that their identifiers have in BiGG, VMH, KEGG or MetaCyc, so a group may be only a fragment of its pathway.

- 4-Hydroxybenzoate + Farnesylfarnesylgeraniol => PPi + H+ + 3-Octaprenyl-4-hydroxybenzoate in the cytosol. all-trans-octaprenyl-diphosphate:4-hydroxybenzoate 3-octaprenyltransferase (EC 2.5.1.-, 2.5.1.39), no gene assigned.
- H+ + 3-Octaprenyl-4-hydroxybenzoate => CO2 + 2-Octaprenylphenol in the cytosol. 3-octaprenyl-4-hydroxybenzoate carboxy-lyase (EC 4.1.1.-), no gene assigned.
- S-Adenosyl-L-methionine + 2-Octaprenyl-6-methoxy-1,4-benzoquinone => S-Adenosyl-homocysteine + H+ + 2-Octaprenyl-3-methyl-6-methoxy-1,4-benzoquinone in the cytosol. rxn03397_c (EC 2.1.1.201), no gene assigned.
- NADPH + O2 + H+ + 2-Octaprenyl-3-methyl-6-methoxy-1,4-benzoquinone => H2O + NADP + 2-Octaprenyl-3-methyl-5-hydroxy-6-methoxy-1,4-benzoquinone in the cytosol. 2-Octaprenyl-3-methyl-6-methoxy-1,4-benzoquinone ,NADPH2:oxygen oxidoreductase (EC 1.14.13.-), no gene assigned.
- S-Adenosyl-L-methionine + 2-Octaprenyl-3-methyl-5-hydroxy-6-methoxy-1,4-benzoquinone => S-Adenosyl-homocysteine + H+ + Ubiquinone-8 in the cytosol. 3-demethylubiquinone-9 3-o-methyltransferase (EC 2.1.1.64), no gene assigned.
- S-Adenosyl-L-methionine + 2-Octaprenyl-6-hydroxyphenol => S-Adenosyl-homocysteine + H+ + 2-Octaprenyl-6-methoxyphenol in the cytosol. S-adenosyl-L-methionine:3-(all-trans-octaprenyl)benzene-1,2-diol 2-O-methyltransferase (EC 2.1.1.222), no gene assigned.